One subsystem of 180311.0 (lanl/friendlyNets), a genome-scale metabolic model of Hespellia stercorisuis: 8 reactions and 18 genes.
The model file names no subsystems; reactions are grouped by the subsystem or pathway that their identifiers have in BiGG, VMH, KEGG or MetaCyc, so a group may be only a fragment of its pathway.

1. (S)-methylmalonyl-CoA carboxy-lyase (propanoyl-CoA-forming), EC 4.1.1.41, 4.1.1.94, 7.2.4.3
   H+ + D-methylmalonyl-CoA -> CO2 + Propionyl-CoA  (cytosol)
   Genes: SHJ22185.1 or SHJ22290.1 or SHJ22152.1

2. propanoyl-CoA:formate C-propanoyltransferase, EC 2.3.1.-, 2.3.1.54
   CoA + 2-Oxobutyrate <-> Formate + Propionyl-CoA  (cytosol)
   Genes: SHJ82493.1

3. propanoyl-CoA:phosphate propanoyltransferase, EC 2.3.1.-, 2.3.1.222, 2.3.1.8
   Phosphate + Propionyl-CoA <-> Propionyl phosphate + CoA  (cytosol)
   Genes: SHJ92752.1

4. glycerone-phosphate phosphate-lyase (methylglyoxal-forming), EC 4.2.3.3
   Glycerone-phosphate -> 2-Oxopropanal + Phosphate  (cytosol)
   Genes: SHJ90127.1 or SHJ97991.1

5. aldose reductase (methylglyoxal), EC 1.1.1.-
   NADPH + H+ + 2-Oxopropanal <-> Acetol + NADP  (cytosol)
   Genes: SHK61533.1 or SHJ81546.1

6. Propane-1,2-diol:NAD+ oxidoreductase, EC 1.1.1.77
   1,2-Propanediol + NAD <-> L-Lactaldehyde + NADH + H+  (cytosol)
   Genes: SHJ81461.1

7. Propane-1,3-diol:NAD+ 1-oxidoreductase, EC 1.1.1.1, 1.1.1.202
   Propanal + NADH + H+ <-> Optal + NAD  (cytosol)
   Genes: SHJ86542.1 or SHK56290.1 or SHJ79318.1 or SHJ46867.1

8. 2-oxobutanoate:ferredoxin 2-oxidoreductase (CoA-propanoylating), EC 1.2.7.1, 1.2.7.2
   CoA + 2-Oxobutyrate + 2 Oxidizedferredoxin -> CO2 + H+ + Propionyl-CoA + 2 Reducedferredoxin  (cytosol)
   Genes: SHJ68082.1 or SHJ68020.1 or SHJ68111.1 or SHJ68049.1

Subsystem: Propanoate metabolism